adipate degradation in an organism or community that the file does not name
Subsystem of output (mishakula-group/BioEMMA_article), a genome-scale metabolic model of an organism or community that the file does not name. It holds 54 reactions and 14 genes.

- ATP + CoA + Succinate ⇌ Phosphate + ADP + Succinyl-CoA in the cytosol. Succinate:CoA ligase (ADP-forming) (EC 6.2.1.5), encoded by BJKHBEAE_03638 and BJKHBEAE_03639.
- CoA + 3-Oxoadipyl-CoA → Acetyl-CoA + Succinyl-CoA in the cytosol. Succinyl-CoA:acetyl-CoA C-acyltransferase (EC 2.3.1.16, 2.3.1.9), encoded by BJKHBEAE_00895 or BJKHBEAE_00962 or BJKHBEAE_01083 or BJKHBEAE_03118 or BJKHBEAE_04013.
- 2 H+ + FAD + Propionyl-CoA → Acrylyl-CoA + FADH2 in the cytosol. Propanoyl-CoA:(acceptor) 2,3-oxidoreductase (EC 1.3.8.7), no gene assigned.
- 3-Hydroxypropanoyl-CoA ⇌ H2O + Acrylyl-CoA in the cytosol. 3-Hydroxypropionyl-CoA hydro-lyase (EC 4.2.1.17), encoded by BJKHBEAE_00963 or BJKHBEAE_03119 or BJKHBEAE_04009.
- H+ + FAD + Palmitoyl-CoA → FADH2 + (2E)-Hexadecenoyl-CoA in the cytosol. Palmitoyl-CoA:oxygen 2-oxidoreductase (EC 1.3.8.7), encoded by BJKHBEAE_03793.
- (S)-3-Hydroxyhexadecanoyl-CoA ⇌ H2O + (2E)-Hexadecenoyl-CoA in the cytosol. (S)-3-Hydroxyhexadecanoyl-CoA hydro-lyase (EC 4.2.1.17), encoded by BJKHBEAE_00963 or BJKHBEAE_03119 or BJKHBEAE_04009.
- NAD + (S)-3-Hydroxybutyryl-CoA ⇌ H+ + NADH + Acetoacetyl-CoA in the cytosol. (S)-3-Hydroxybutanoyl-CoA:NAD+ oxidoreductase (EC 1.1.1.35), encoded by BJKHBEAE_00963 or BJKHBEAE_03119 or BJKHBEAE_04011.
- H+ + ATP + CoA + Itaconate ⇌ Phosphate + ADP + Itaconyl-CoA in the cytosol. Itaconate:CoA ligase (ADP-forming) (EC 6.2.1.5), encoded by BJKHBEAE_03638 and BJKHBEAE_03639.
- H+ + FAD + Octanoyl-CoA ⇌ FADH2 + (2E)-Octenoyl-CoA in the cytosol. Octanoyl-CoA:oxygen 2-oxidoreductase (EC 1.3.8.7), encoded by BJKHBEAE_03793.
- (S)-Hydroxyoctanoyl-CoA ⇌ H2O + (2E)-Octenoyl-CoA in the cytosol. (S)-Hydroxyoctanoyl-CoA hydro-lyase (EC 4.2.1.17), encoded by BJKHBEAE_00963 or BJKHBEAE_03119 or BJKHBEAE_04009.
- H+ + FAD + Lauroyl-CoA ⇌ FADH2 + (2E)-Dodecenoyl-CoA in the cytosol. Lauroyl-CoA:(acceptor) 2,3-oxidoreductase (EC 1.3.8.7), encoded by BJKHBEAE_03793.
- (S)-3-Hydroxydodecanoyl-CoA ⇌ H2O + (2E)-Dodecenoyl-CoA in the cytosol. (S)-3-Hydroxydodecanoyl-CoA hydro-lyase (EC 4.2.1.17), encoded by BJKHBEAE_00963 or BJKHBEAE_03119 or BJKHBEAE_04009.
- H+ + FAD + Myristoyl-CoA ⇌ FADH2 + (2E)-Tetradecenoyl-CoA in the cytosol. Tetradecanoyl-CoA:(acceptor) 2,3-oxidoreductase (EC 1.3.8.7), encoded by BJKHBEAE_03793.
- (S)-3-Hydroxytetradecanoyl-CoA ⇌ H2O + (2E)-Tetradecenoyl-CoA in the cytosol. (S)-3-Hydroxytetradecanoyl-CoA hydro-lyase (EC 4.2.1.17), encoded by BJKHBEAE_00963 or BJKHBEAE_03119 or BJKHBEAE_04009.
- H+ + FAD + Isovaleryl-CoA → FADH2 + Dimethylacryloyl-CoA in the cytosol. 3-Methylbutanoyl-CoA:(acceptor) 2,3-oxidoreductase (EC 1.3.8.7), encoded by BJKHBEAE_00294 or BJKHBEAE_02847.
- 3-Hydroxyisovaleryl-CoA ⇌ H2O + H+ + Dimethylacryloyl-CoA in the cytosol. 3-Hydroxyisopentyl-CoA hydro-lyase (EC 4.2.1.17), encoded by BJKHBEAE_00963 or BJKHBEAE_03119 or BJKHBEAE_04009.
- 2-methyl-3-hydroxy-butyryl-CoA ⇌ H2O + Tiglyl-CoA in the cytosol. (2S,3S)-3-Hydroxy-2-methylbutanoyl-CoA hydro-liase (EC 4.2.1.17), encoded by BJKHBEAE_00963 or BJKHBEAE_03119 or BJKHBEAE_04009.
- H2O + H+ + Tiglyl-CoA ⇌ 3-Hydroxy-2-methyl-butyryl-CoA in the cytosol. Enoyl-CoA-hydratase-1 (EC 4.2.1.17), encoded by BJKHBEAE_00963 or BJKHBEAE_03119 or BJKHBEAE_04009.
- H2O + Methacrylyl-CoA ⇌ (S)-3-Hydroxyisobutyryl-CoA in the cytosol. (S)-3-Hydroxyisobutyryl-CoA hydro-lyase (EC 4.2.1.17), encoded by BJKHBEAE_00963 or BJKHBEAE_03119 or BJKHBEAE_04009.
- NAD + (S)-3-Hydroxyhexadecanoyl-CoA ⇌ H+ + NADH + 3-Oxopalmitoyl-CoA in the cytosol. (S)-3-Hydroxyhexadecanoyl-CoA:NAD+ oxidoreductase (EC 1.1.1.35), encoded by BJKHBEAE_00963 or BJKHBEAE_03119 or BJKHBEAE_04011.
- NAD + (S)-3-Hydroxydodecanoyl-CoA ⇌ H+ + NADH + 3-Oxododecanoyl-CoA in the cytosol. (S)-3-Hydroxydodecanoyl-CoA:NAD+ oxidoreductase (EC 1.1.1.35), encoded by BJKHBEAE_00963 or BJKHBEAE_03119 or BJKHBEAE_04011.
- NAD + (S)-Hydroxydecanoyl-CoA ⇌ H+ + NADH + 3-Oxodecanoyl-CoA in the cytosol. (S)-Hydroxydecanoyl-CoA:NAD+ oxidoreductase (EC 1.1.1.35), encoded by BJKHBEAE_00963 or BJKHBEAE_03119 or BJKHBEAE_04011.
- (S)-Hydroxydecanoyl-CoA ⇌ H2O + (2E)-Decenoyl-CoA in the cytosol. (S)-Hydroxydecanoyl-CoA hydro-lyase (EC 4.2.1.17), encoded by BJKHBEAE_00963 or BJKHBEAE_03119 or BJKHBEAE_04009.
- H+ + FAD + Decanoyl-CoA ⇌ FADH2 + (2E)-Decenoyl-CoA in the cytosol. Decanoyl-CoA:(acceptor) 2,3-oxidoreductase (EC 1.3.8.7), encoded by BJKHBEAE_03793.
- NAD + (S)-Hydroxyoctanoyl-CoA ⇌ H+ + NADH + 3-Oxooctanoyl-CoA in the cytosol. (S)-Hydroxyoctanoyl-CoA:NAD+ oxidoreductase (EC 1.1.1.35), encoded by BJKHBEAE_00963 or BJKHBEAE_03119 or BJKHBEAE_04011.
- NAD + (S)-Hydroxyhexanoyl-CoA ⇌ H+ + NADH + 3-Oxohexanoyl-CoA in the cytosol. (S)-Hydroxyhexanoyl-CoA:NAD+ oxidoreductase (EC 1.1.1.35), encoded by BJKHBEAE_00963 or BJKHBEAE_03119 or BJKHBEAE_04011.
- (S)-Hydroxyhexanoyl-CoA ⇌ H2O + (2E)-Hexenoyl-CoA in the cytosol. (S)-Hydroxyhexanoyl-CoA hydro-lyase (EC 4.2.1.17), encoded by BJKHBEAE_00963 or BJKHBEAE_03119 or BJKHBEAE_04009.
- H+ + FAD + Hexanoyl-CoA ⇌ FADH2 + (2E)-Hexenoyl-CoA in the cytosol. Hexanoyl-CoA:(acceptor) 2,3-oxidoreductase (EC 1.3.8.7), no gene assigned.
- NAD + 3alpha,7alpha,24-Trihydroxy-5beta-cholestanoyl-CoA ⇌ H+ + NADH + 3alpha,7alpha-Dihydroxy-5beta-24-oxocholestanoyl-CoA in the cytosol. 3alpha,7alpha,24-trihydroxy-5beta-cholestanoyl-CoA:NAD+ oxidoreductase (EC 1.1.1.35), encoded by BJKHBEAE_00963 or BJKHBEAE_03119 or BJKHBEAE_04011.
- NAD + 3alpha,7alpha,12alpha,24-Tetrahydroxy-5beta-cholestanoyl-CoA ⇌ H+ + NADH + 3alpha,7alpha,12alpha-Trihydroxy-5beta-24-oxocholestanoyl-CoA in the cytosol. 3alpha,7alpha,12alpha,24-tetrahydroxy-5beta-cholestanoyl-CoA:NAD+ oxidoreductase (EC 1.1.1.35), encoded by BJKHBEAE_00963 or BJKHBEAE_03119 or BJKHBEAE_04011.
- NAD + (24R,25R)-3alpha,7alpha,12alpha,24-Tetrahydroxy-5beta-cholestan-26- oyl-CoA ⇌ H+ + NADH + 3alpha,7alpha,12alpha-Trihydroxy-5beta-24-oxocholestanoyl-CoA in the cytosol. 3alpha,7alpha,12alpha,24-tetrahydroxy-5beta-cholestanoyl-CoA:NAD+ oxidoreductase (EC 1.1.1.35), encoded by BJKHBEAE_00963 or BJKHBEAE_03119 or BJKHBEAE_04011.
- NAD + (Hydroxymethylphenyl)succinyl-CoA ⇌ H+ + NADH + Benzoylsuccinyl-CoA in the cytosol. (3S)-3-Hydroxyacyl-CoA:NAD+ oxidoreductase (EC 1.1.1.35), encoded by BJKHBEAE_00963 or BJKHBEAE_03119 or BJKHBEAE_04011.
- H2O + cis-2-Methyl-5-isopropylhexa-2,5-dienoyl-CoA ⇌ 3-Hydroxy-2,6-dimethyl-5-methylene-heptanoyl-CoA in the cytosol. cis-2-Methyl-5-isopropylhexa-2,5-dienoyl-CoA hydro-lyase (EC 4.2.1.17), encoded by BJKHBEAE_00963 or BJKHBEAE_03119 or BJKHBEAE_04009.
- H2O + trans-2-Methyl-5-isopropylhexa-2,5-dienoyl-CoA ⇌ 3-Hydroxy-2,6-dimethyl-5-methylene-heptanoyl-CoA in the cytosol. trans-2-Methyl-5-isopropylhexa-2,5-dienoyl-CoA hydro-lyase (EC 4.2.1.17), encoded by BJKHBEAE_00963 or BJKHBEAE_03119 or BJKHBEAE_04009.
- H+ + NADH + 3-Oxoadipyl-CoA → NAD + (3S)-3-Hydroxyadipyl-CoA in the cytosol. (S)-3-hydroxyacyl-CoA:NAD+ oxidoreductase (EC 1.1.1.35), encoded by BJKHBEAE_00963 or BJKHBEAE_03119 or BJKHBEAE_04011.
- H2O + 5-Carboxy-2-pentenoyl-CoA ⇌ H+ + (3S)-3-Hydroxyadipyl-CoA in the cytosol. (3S)-3-hydroxyacyl-CoA hydro-lyase (EC 4.2.1.17), encoded by BJKHBEAE_00963 or BJKHBEAE_03119 or BJKHBEAE_04009.
- NAD + (S)-3-Hydroxyacyl-CoA ⇌ H+ + NADH + 3-Oxoacyl-CoA in the cytosol. (3S)-3-Hydroxyacyl-CoA:NAD+ oxidoreductase (EC 1.1.1.35), encoded by BJKHBEAE_00963 or BJKHBEAE_03119 or BJKHBEAE_04011.
- (S)-3-Hydroxyacyl-CoA ⇌ H2O + trans-2-Enoyl-CoA in the cytosol. (3S)-3-Hydroxyacyl-CoA hydro-lyase (EC 4.2.1.17), encoded by BJKHBEAE_00963 or BJKHBEAE_03119 or BJKHBEAE_04009.
- (R)-3-Hydroxyacyl-CoA ⇌ H2O + cis-2,3-Dehydroacyl-CoA in the cytosol. (3R)-3-Hydroxyacyl-CoA hydro-lyase (EC 4.2.1.17), encoded by BJKHBEAE_00963 or BJKHBEAE_03119 or BJKHBEAE_04009.
- 2 H+ + Propionyl-CoA + Electron-transferring flavoprotein → Acrylyl-CoA + Reduced electron-transferring flavoprotein in the cytosol. Propanoyl-CoA:(acceptor) 2,3-oxidoreductase (EC 1.3.8.7), encoded by BJKHBEAE_03793.
- H+ + NADH + 3-Oxotetradecanoyl-CoA → NAD + (S)-3-Hydroxytetradecanoyl-CoA in the cytosol. (S)-3-Hydroxytetradecanoyl-CoA:NAD+ oxidoreductase (EC 1.1.1.35), encoded by BJKHBEAE_00963 or BJKHBEAE_03119 or BJKHBEAE_04011.
- 3-Hydroxy-OPC8-CoA ⇌ H2O + trans-2-Enoyl-OPC8-CoA in the cytosol. rxn07679 (EC 4.2.1.17), encoded by BJKHBEAE_00963 or BJKHBEAE_03119 or BJKHBEAE_04009.
- NAD + 3-Hydroxy-OPC8-CoA ⇌ H+ + NADH + 3-Oxo-OPC8-CoA in the cytosol. rxn07680 (EC 1.1.1.35), encoded by BJKHBEAE_00963 or BJKHBEAE_03119 or BJKHBEAE_04011.
- 3-Hydroxy-OPC6-CoA ⇌ H2O + trans-2-Enoyl-OPC6-CoA in the cytosol. rxn07683 (EC 4.2.1.17), encoded by BJKHBEAE_00963 or BJKHBEAE_03119 or BJKHBEAE_04009.
- NAD + 3-Hydroxy-OPC6-CoA ⇌ H+ + NADH + 3-Oxo-OPC6-CoA in the cytosol. rxn07684 (EC 1.1.1.35), encoded by BJKHBEAE_00963 or BJKHBEAE_03119 or BJKHBEAE_04011.
- 3-Hydroxy-OPC4-CoA ⇌ H2O + trans-2-Enoyl-OPC4-CoA in the cytosol. rxn07687 (EC 4.2.1.17), encoded by BJKHBEAE_00963 or BJKHBEAE_03119 or BJKHBEAE_04009.
- NAD + 3-Hydroxy-OPC4-CoA ⇌ H+ + NADH + 3-Oxo-OPC4-CoA in the cytosol. rxn07688 (EC 1.1.1.35), encoded by BJKHBEAE_00963 or BJKHBEAE_03119 or BJKHBEAE_04011.
- H2O + (2E)-5-Methylhexa-2,4-dienoyl-CoA ⇌ 3-Hydroxy-5-methylhex-4-enoyl-CoA in the cytosol. 3-hydroxy-5-methylhex-4-enoyl-CoA hydro-lyase (EC 4.2.1.17), encoded by BJKHBEAE_00963 or BJKHBEAE_03119 or BJKHBEAE_04009.
- NAD + 3-Hydroxy-5-methylhex-4-enoyl-CoA ⇌ H+ + NADH + 5-Methyl-3-oxo-4-hexenoyl-CoA in the cytosol. 3-hydroxy-5-methylhex-4-enoyl-CoA:NAD+ oxidoreductase (EC 1.1.1.35), encoded by BJKHBEAE_00963 or BJKHBEAE_03119 or BJKHBEAE_04011.
- 2 H+ + FAD + strcoa → FADH2 + (2E)-Octadecenoyl-CoA in the cytosol. acyl-CoA dehydrogenase (octadecanoyl-CoA) (EC 1.3.8.7), encoded by BJKHBEAE_03793.
- (S)-3-Hydroxyoctadecanoyl-CoA ⇌ H2O + (2E)-Octadecenoyl-CoA in the cytosol. 3-hydroxyacyl-CoA dehydratase (3-hydroxyoctadecanoyl-CoA) (EC 4.2.1.17), encoded by BJKHBEAE_00963 or BJKHBEAE_03119 or BJKHBEAE_04009.
- NAD + (S)-3-Hydroxyoctadecanoyl-CoA → H+ + NADH + 3-Oxostearoyl-CoA in the cytosol. 3-hydroxyacyl-CoA dehydrogenase (3-oxooctadecanoyl-CoA) (EC 1.1.1.35), encoded by BJKHBEAE_00963 or BJKHBEAE_03119 or BJKHBEAE_04011.
- H2O + H+ + Methacrylyl-CoA ⇌ 3-Hydroxyisobutyryl-CoA in the cytosol. Enoyl-CoA hydratase (EC 4.2.1.17), encoded by BJKHBEAE_00963 or BJKHBEAE_03119 or BJKHBEAE_04009.
- NAD + (2R)-3-hydroxy-2-methylpropanoate ⇌ H+ + NADH + (2S)-2-methyl-3-oxopropanoate in the cytosol. 3-Hydroxy-2-methylpropanoate:NAD+ oxidoreductase (EC 1.1.1.35), encoded by BJKHBEAE_00963 or BJKHBEAE_03119 or BJKHBEAE_04011.